Alternate Carbon Metabolism in an organism or community that the file does not name
Subsystem of bin26_SPAdes_re-assembly_contigs.fa_assembly.RAST.mdl (vicru93/Community-scale-metabolic-modelling-in-AD), a genome-scale metabolic model of an organism or community that the file does not name. It holds 5 reactions and 20 genes.
The model file names no subsystems; reactions are grouped by the subsystem or pathway that their identifiers have in BiGG, VMH, KEGG or MetaCyc, so a group may be only a fragment of its pathway.

1. Lactose galactohydrolase, EC 3.2.1.108, 3.2.1.23
   H2O + LACT <-> D-Glucose + Galactose  (cytosol)
   Genes: bin26_SPAdes_re-assembly_contigs.fa_assembly.RAST.CDS.494 and bin26_SPAdes_re-assembly_contigs.fa_assembly.RAST.CDS.553 and bin26_SPAdes_re-assembly_contigs.fa_assembly.RAST.CDS.311 and bin26_SPAdes_re-assembly_contigs.fa_assembly.RAST.CDS.1452 and bin26_SPAdes_re-assembly_contigs.fa_assembly.RAST.CDS.18 and bin26_SPAdes_re-assembly_contigs.fa_assembly.RAST.CDS.18_mRNA and bin26_SPAdes_re-assembly_contigs.fa_assembly.RAST.CDS.553_mRNA and bin26_SPAdes_re-assembly_contigs.fa_assembly.RAST.CDS.53_mRNA and bin26_SPAdes_re-assembly_contigs.fa_assembly.RAST.CDS.1452_mRNA and bin26_SPAdes_re-assembly_contigs.fa_assembly.RAST.CDS.311_mRNA and bin26_SPAdes_re-assembly_contigs.fa_assembly.RAST.CDS.53 and bin26_SPAdes_re-assembly_contigs.fa_assembly.RAST.CDS.494_mRNA

2. D-glucose aldose-ketose-isomerase, EC 5.3.1.5
   D-Glucose <-> D-Fructose  (cytosol)
   Genes: bin26_SPAdes_re-assembly_contigs.fa_assembly.RAST.CDS.2456 and bin26_SPAdes_re-assembly_contigs.fa_assembly.RAST.CDS.1822

3. Glycerone phosphate phosphohydrolase (alkaline optimum), EC 3.1.3.2, 3.1.3.1
   H2O + Glycerone-phosphate -> Phosphate + Glycerone  (cytosol)
   Genes: bin26_SPAdes_re-assembly_contigs.fa_assembly.RAST.CDS.2768 and bin26_SPAdes_re-assembly_contigs.fa_assembly.RAST.CDS.1222 and bin26_SPAdes_re-assembly_contigs.fa_assembly.RAST.CDS.1222_mRNA and bin26_SPAdes_re-assembly_contigs.fa_assembly.RAST.CDS.2768_mRNA

4. Maltodextrin phosphorylase (maltohexaose)
   Phosphate + Maltohexaose <-> Glucose-1-phosphate + Maltopentaose  (cytosol)
   Genes: bin26_SPAdes_re-assembly_contigs.fa_assembly.RAST.CDS.2770_mRNA and bin26_SPAdes_re-assembly_contigs.fa_assembly.RAST.CDS.2770

5. Maltodextrin phosphorylase (maltopentaose)
   Phosphate + Maltopentaose <-> Glucose-1-phosphate + Maltotetraose  (cytosol)
   Genes: bin26_SPAdes_re-assembly_contigs.fa_assembly.RAST.CDS.2770_mRNA and bin26_SPAdes_re-assembly_contigs.fa_assembly.RAST.CDS.2770

Genes: bin26_SPAdes_re-assembly_contigs.fa_assembly.RAST.CDS.494, bin26_SPAdes_re-assembly_contigs.fa_assembly.RAST.CDS.553, bin26_SPAdes_re-assembly_contigs.fa_assembly.RAST.CDS.311, bin26_SPAdes_re-assembly_contigs.fa_assembly.RAST.CDS.1452, bin26_SPAdes_re-assembly_contigs.fa_assembly.RAST.CDS.18, bin26_SPAdes_re-assembly_contigs.fa_assembly.RAST.CDS.18_mRNA, bin26_SPAdes_re-assembly_contigs.fa_assembly.RAST.CDS.553_mRNA, bin26_SPAdes_re-assembly_contigs.fa_assembly.RAST.CDS.53_mRNA, bin26_SPAdes_re-assembly_contigs.fa_assembly.RAST.CDS.1452_mRNA, bin26_SPAdes_re-assembly_contigs.fa_assembly.RAST.CDS.311_mRNA, bin26_SPAdes_re-assembly_contigs.fa_assembly.RAST.CDS.53, bin26_SPAdes_re-assembly_contigs.fa_assembly.RAST.CDS.494_mRNA, bin26_SPAdes_re-assembly_contigs.fa_assembly.RAST.CDS.2770_mRNA, bin26_SPAdes_re-assembly_contigs.fa_assembly.RAST.CDS.2770, bin26_SPAdes_re-assembly_contigs.fa_assembly.RAST.CDS.2456, bin26_SPAdes_re-assembly_contigs.fa_assembly.RAST.CDS.1822, bin26_SPAdes_re-assembly_contigs.fa_assembly.RAST.CDS.2768, bin26_SPAdes_re-assembly_contigs.fa_assembly.RAST.CDS.1222, bin26_SPAdes_re-assembly_contigs.fa_assembly.RAST.CDS.1222_mRNA, bin26_SPAdes_re-assembly_contigs.fa_assembly.RAST.CDS.2768_mRNA